One subsystem of AGORA 1.03 Lactobacillus casei ATCC 334, a genome-scale metabolic model of Lactobacillus casei ATCC 334: 62 reactions and 29 genes.

- 2,3-cyclic UMP(1-) + H2O => 3-UMP(2-) + H+ in the cytosol. 2,3-Cyclic UMP 3-nucleotidohydrolase, encoded by 321967.8.peg.1317.
- 2,3-Cyclic CMP + H2O => 3-cmp + H+ in the cytosol. 2,3-Cyclic CMP 3-nucleotidohydrolase, encoded by 321967.8.peg.1317.
- 2,3-Cyclic AMP + H2O => 3-AMP(2-) + H+ in the cytosol. 2,3-Cyclic AMP 3-nucleotidohydrolase, encoded by 321967.8.peg.1317.
- 2,3-Cyclic GMP + H2O => 3-GMP + H+ in the cytosol. 2,3-Cyclic GMP 3-nucleotidohydrolase, encoded by 321967.8.peg.1317.
- AMP + ATP <=> 2 ADP in the cytosol. Adenylate Kinase (EC 2.7.4.3), encoded by 321967.11.peg.2436.
- AMP + GTP <=> ADP + GDP in the cytosol. Adentylate Kinase (GTP) (EC 2.7.4.10, 2.7.4.4), encoded by 321967.11.peg.2436.
- ATP => 3,5-cyclic AMP(1-) + Diphosphate in the cytosol. Adenylate Cyclase (EC 4.6.1.1), encoded by 321967.8.peg.858.
- ADPribose + H2O => AMP + 2 H+ + alpha-D-Ribose 5-phosphate in the cytosol. ADPribose Diphosphatase (EC 3.6.1.13), encoded by 321967.8.peg.1243 or 321967.8.peg.1396.
- H2O + adenosine 3,5-bismonophosphate(4-) => AMP + phosphate in the cytosol. 3, 5-Bisphosphate Nucleotidase (EC 3.1.3.7, 3.1.3.97), no gene assigned.
- ATP + Cytidine => ADP + CMP + H+ in the cytosol. ATPcytidine 5-Phosphotransferase (EC 2.7.1.213, 2.7.1.48), encoded by 321967.8.peg.1637.
- Cytidine + GTP => CMP + GDP + H+ in the cytosol. cytidine kinase (GTP) (EC 2.7.1.213, 2.7.1.48), encoded by 321967.8.peg.1637.
- ATP + CMP <=> ADP + CDP in the cytosol. Cytidylate Kinase (CMP) (EC 2.7.4.14, 2.7.4.25), encoded by 321967.8.peg.1335.
- AMP + CTP <=> ADP + CDP in the cytosol. adenylate kinase (CTP), encoded by 321967.11.peg.2436.
- ATP + CDP <=> ADP + CTP in the cytosol. Nucleoside-Diphosphate Kinase (ATP:CDP) (EC 2.7.4.6), encoded by 321967.8.peg.741.
- CTP + Reduced thioredoxin => dCTP + H2O + Oxidized thioredoxin in the cytosol. ribonucleoside-triphosphate reductase (CTP) (EC 1.17.4.2), encoded by 321967.8.peg.142.
- AMP + dCTP <=> ADP + dCDP in the cytosol. adenylate kinase (dCTP), encoded by 321967.11.peg.2436.
- ATP + dCMP <=> ADP + dCDP in the cytosol. Cytidylate Kinase (dCMP) (EC 2.7.4.13, 2.7.4.14, 2.7.4.25), encoded by 321967.8.peg.1335.
- ATP + dCDP <=> ADP + dCTP in the cytosol. Nucleoside-Diphosphate Kinase (ATP:dCDP) (EC 2.7.4.6), encoded by 321967.8.peg.741.
- CDP + Reduced thioredoxin => dCDP + H2O + Oxidized thioredoxin in the cytosol. Ribonucleoside-Diphosphate Reductase (CDP) (EC 1.17.4.1), encoded by 321967.8.peg.1430 and 321967.8.peg.1431 and 321967.8.peg.750.
- 2-deoxyadenosine + H2O + H+ => Deoxyinosine + Ammonium in the cytosol. Deoxyadenosine Deaminase (EC 3.5.4.4), encoded by 321967.8.peg.2152.
- ATP + 2-deoxyadenosine => ADP + dAMP(2-) + H+ in the cytosol. Deoxyadenosine Kinase (EC 2.7.1.145, 2.7.1.74, 2.7.1.76), encoded by 321967.8.peg.1166.
- ATP + dAMP(2-) <=> ADP + dADP in the cytosol. ATP:AMP Phosphotransferase Ec:2.7.4.11, encoded by 321967.8.peg.2419.
- AMP + dATP <=> ADP + dADP in the cytosol. adenylate kinase (dATP), encoded by 321967.11.peg.2436.
- dATP + GMP <=> dADP + GDP in the cytosol. guanylate kinase (GMPdATP) (EC 2.7.4.8), encoded by 321967.8.peg.1596 or 321967.8.peg.1974.
- ATP + dADP <=> ADP + dATP in the cytosol. Nucleoside-Diphosphate Kinase (ATP:dADP) (EC 2.7.4.6), encoded by 321967.8.peg.741.
- ATP + Deoxyuridine => ADP + dUMP + H+ in the cytosol. Deoxyuridine Kinase (ATP:Deoxyuridine) (EC 2.7.1.145, 2.7.1.21), encoded by 321967.8.peg.1110.
- dUMP + 5,10-Methylenetetrahydrofolate => 7,8-Dihydrofolate + dTMP in the cytosol. Thymidylate Synthase (EC 2.1.1.45), encoded by 321967.8.peg.1344.
- ATP + dTMP => ADP + dTDP in the cytosol. DTMP Kinase (EC 2.7.4.12, 2.7.4.13, 2.7.4.9), encoded by 321967.8.peg.2205.
- AMP + dTTP <=> ADP + dTDP in the cytosol. adenylate kinase (dTTP), encoded by 321967.11.peg.2436.
- ATP + dTDP <=> ADP + dTTP in the cytosol. Nucleoside-Diphosphate Kinase (ATP:dTDP) (EC 2.7.4.6), encoded by 321967.8.peg.741.
- ATP + dUMP <=> ADP + dUDP in the cytosol. ATP:dUMP Phosphotransferase, encoded by 321967.8.peg.1549.
- AMP + dUTP <=> ADP + dUDP in the cytosol. adenylate kinase (dUTP), encoded by 321967.11.peg.2436.
- ATP + dUDP <=> ADP + dUTP in the cytosol. Nucleoside-Diphosphate Kinase (ATP:dUDP) (EC 2.7.4.6), encoded by 321967.8.peg.741.
- Deoxyuridine + phosphate <=> 2-Deoxy-D-ribose 1-phosphate + uracil in the cytosol. Deoxyuridine Phosphorylase (EC 2.4.2.1, 2.4.2.2, 2.4.2.3), encoded by 321967.8.peg.2151 or 321967.8.peg.290.
- ATP + GDP <=> ADP + GTP in the cytosol. Nucleoside-Diphosphate Kinase (ATP:GDP) (EC 2.7.4.6), encoded by 321967.8.peg.741.
- ATP + UDP <=> ADP + UTP in the cytosol. Nucleoside-Diphosphate Kinase (ATP:UDP) (EC 2.7.4.6), encoded by 321967.8.peg.741.
- ATP + Ammonium + UTP => ADP + CTP + 2 H+ + phosphate in the cytosol. CTP Synthase (NH3) (EC 6.3.4.2), encoded by 321967.8.peg.2495.
- Cytidine + UTP => CMP + H+ + UDP in the cytosol. UTPcytidine 5-phosphotransferase, encoded by 321967.8.peg.1637.
- Reduced thioredoxin + UTP => dUTP + H2O + Oxidized thioredoxin in the cytosol. ribonucleoside-triphosphate reductase (UTP) (EC 1.17.4.2), encoded by 321967.8.peg.142.
- AMP + UTP <=> ADP + UDP in the cytosol. Uridine triphosphate:AMP phosphotransferase, encoded by 321967.11.peg.2436.
- Adenosine + phosphate <=> Adenine + alpha-D-Ribose 1-phosphate in the cytosol. Purine-Nucleoside Phosphorylase (Adenosine) (EC 2.4.2.1), encoded by 321967.8.peg.290.
- phosphate + xanthosine <=> alpha-D-Ribose 1-phosphate + Xanthine in the cytosol. Purine-Nucleoside Phosphorylase (Xanthosine) (EC 2.4.2.-, 2.4.2.1), encoded by 321967.8.peg.290.
- ADP + Reduced thioredoxin => dADP + H2O + Oxidized thioredoxin in the cytosol. Ribonucleoside-Diphosphate Reductase (ADP) (EC 1.17.4.1), encoded by 321967.8.peg.1430 and 321967.8.peg.1431 and 321967.8.peg.750.
- GDP + Reduced thioredoxin => dGDP + H2O + Oxidized thioredoxin in the cytosol. Ribonucleoside-Diphosphate Reductase (GDP) (EC 1.17.4.1), encoded by 321967.8.peg.1430 and 321967.8.peg.1431 and 321967.8.peg.750.
- AMP + dGTP <=> ADP + dGDP in the cytosol. adenylate kinase (dGTP), encoded by 321967.11.peg.2436.
- ATP + dGMP <=> ADP + dGDP in the cytosol. Deoxyguanylate Kinase (dGMP:ATP) (EC 2.7.4.12, 2.7.4.13, 2.7.4.8), encoded by 321967.8.peg.1596 or 321967.8.peg.1974.
- ATP + dGDP <=> ADP + dGTP in the cytosol. Nucleoside-Diphosphate Kinase (ATP:dGDP) (EC 2.7.4.6), encoded by 321967.8.peg.741.
- dGTP + H2O => Deoxyguanosine + triphosphate(5-) in the cytosol. Nucleoside triphosphate tripolyhydrolase (EC 3.1.5.1), encoded by 321967.8.peg.2500.
- ATP + Deoxyguanosine => ADP + dGMP + H+ in the cytosol. ATP:Deoxyguanosine 5-Phosphotransferase, encoded by 321967.8.peg.1166.
- AMP + triphosphate(5-) <=> ADP + Diphosphate in the cytosol. adenylate kinase (Inorganic triphosphate) (EC 2.7.4.3), encoded by 321967.8.peg.2419.
- Reduced thioredoxin + UDP => dUDP + H2O + Oxidized thioredoxin in the cytosol. Ribonucleoside-Diphosphate Reductase (UDP) (EC 1.17.4.1), encoded by 321967.8.peg.1430 and 321967.8.peg.1431 and 321967.8.peg.750.
- ATP + Reduced thioredoxin => dATP + H2O + Oxidized thioredoxin in the cytosol. ribonucleoside-triphosphate reductase (ATP) (EC 1.17.4.2), encoded by 321967.8.peg.142.
- GTP + Reduced thioredoxin => dGTP + H2O + Oxidized thioredoxin in the cytosol. ribonucleoside-triphosphate reductase (GTP) (EC 1.17.4.2), encoded by 321967.8.peg.142.
- ATP + Thymidine => ADP + dTMP + H+ in the cytosol. Thymidine Kinase (ATP:Thymidine) (EC 2.7.1.145, 2.7.1.21), encoded by 321967.8.peg.1110.
- ATP + UMP <=> ADP + UDP in the cytosol. UMP Kinase (EC 2.7.4.14, 2.7.4.22, 2.7.4.4), encoded by 321967.8.peg.1549.
- L-aspartate(1-) + GTP + IMP => N6-(1,2-Dicarboxyethyl)-AMP + GDP + 2 H+ + phosphate in the cytosol. Adenylosuccinate Synthase (EC 6.3.4.4), encoded by 321967.8.peg.133.
- Cytidine + ITP(3-) => CMP + H+ + IDP(3-) in the cytosol. ITPcytidine 5-phosphotransferase, encoded by 321967.8.peg.1335.
- ATP + IDP(3-) <=> ADP + ITP(3-) in the cytosol. Nucleoside-Diphosphate Kinase (ATP:IDP) (EC 2.7.4.6), encoded by 321967.8.peg.741.
- ATP + GMP <=> ADP + GDP in the cytosol. Guanylate Kinase (GMP:ATP) (EC 2.7.4.8), encoded by 321967.8.peg.1596 or 321967.8.peg.1974.
- GMP + 2 H+ + NADPH => IMP + NADP+ + Ammonium in the cytosol. GMP Reductase (EC 1.7.1.7), encoded by 321967.8.peg.869.
- H2O + IMP + NAD+ => H+ + NADH + Xanthosine 5-phosphate in the cytosol. IMP Dehydrogenase (EC 1.1.1.205), encoded by 321967.8.peg.230.
- ATP + L-glutamine + H2O + Xanthosine 5-phosphate => AMP + L-glutamate(1-) + GMP + 2 H+ + Diphosphate in the cytosol. GMP Synthase (EC 6.3.5.2), encoded by 321967.11.peg.1943.

Genes: 321967.8.peg.1317, 321967.11.peg.2436, 321967.8.peg.2419, 321967.8.peg.858, 321967.8.peg.1243, 321967.8.peg.1396, 321967.8.peg.133, 321967.8.peg.2495, 321967.8.peg.1637, 321967.8.peg.1335, 321967.8.peg.2152, 321967.8.peg.1166, 321967.8.peg.1596, 321967.8.peg.1974, 321967.8.peg.2205, 321967.8.peg.1110, 321967.8.peg.2151, 321967.8.peg.290, 321967.8.peg.869, 321967.11.peg.1943, 321967.8.peg.230, 321967.8.peg.741, 321967.8.peg.2500, 321967.8.peg.1430, 321967.8.peg.1431, 321967.8.peg.750, 321967.8.peg.142, 321967.8.peg.1344, 321967.8.peg.1549

Subsystem: Nucleotide interconversion